Model Exported from COBRA Toolbox (emilpaulitz/PCM): Plastoquinone biosynthesis
Organism: Arabidopsis thaliana
5 reactions and 10 genes.

1. L-tyrosine:2-oxoglutarate aminotransferase, EC 2.6.1.1, 2.6.1.9
   alpha-Ketoglutarate, 2-Oxoglutarate + H+, proton + L-Tyrosine ⇌ Glutamate + 3-(4-Hydroxyphenyl)pyruvate  (chloroplast)
   Genes: ASP5 or ASP3 or HISN6B or HPA1 or AAT

2. 4-hydroxyphenylpyruvate:oxygen oxidoreductase (hydroxylating,decarboxylating); 1.13.11.27
   O2, oxygen + 3-(4-Hydroxyphenyl)pyruvate → CO2, carbon dioxide + Homogentisate  (chloroplast)
   Genes: PDS1

3. all-trans-nonaprenyl-diphosphate:homogentisate nonaprenyltransferase (decarboxylating); 2.5.1.117
   all-trans-Nonaprenyl diphosphate + Homogentisate ⇌ CO2, carbon dioxide + Diphosphate, Pyrophosphate + 3 H+, proton + 2-Methyl-6-solanyl-1,4-benzoquinol  (chloroplast)
   Genes: HST

4. geranylgeranyl-diphosphate:isopentenyl-diphosphate transtransferase (adding 5 isopentenyl units; 2.5.1.85
   3 H+, proton + 5 [PR0101] Isopentenyl_diphosphate + Geranylgeranyl_diphosphate → 5 Diphosphate, Pyrophosphate + all-trans-Nonaprenyl diphosphate  (chloroplast)
   Genes: SPS2 or SPS1

5. S-adenosyl-L-methionine:2-methyl-6-solanyl-1,4-benzoquinol C3-methyltransferase, EC 2.1.1.295
   S-Adenosylmethionine + 2-Methyl-6-solanyl-1,4-benzoquinol → Adenosylhomocysteine + H+, proton + Plastoquinol-9  (chloroplast)
   Genes: APG1

Genes: ASP5, ASP3, HISN6B, HPA1, AAT, SPS2, SPS1, APG1, HST, PDS1